Pathway: Microbial metabolism in diverse environments - Chitinophaga pinensis (part 1 of 2)
KEGG pathway cpi01120
Organism: Chitinophaga pinensis (Prokaryotes > Bacteria > Bacteroidota > Chitinophaga)
The steps and any description are KEGG's general ones. This genome's genes are matched to them by orthology.
Class: Pathway map

Pentose phosphate pathway (Pentose phosphate cycle) (module M00004, complete in this genome):
Step 1: beta-D-Glucose 6-phosphate <=> D-Glucono-1,5-lactone 6-phosphate. beta-D-Glucose 6-phosphate + NADP+ <=> D-Glucono-1,5-lactone 6-phosphate + NADPH + H+ (R02736, EC 1.1.1.363, 1.1.1.49). Catalysed by glucose-6-phosphate 1-dehydrogenase: Cpin_1481. Alternatively: beta-D-Glucose 6-phosphate + NAD+ <=> D-Glucono-1,5-lactone 6-phosphate + NADH + H+ (R10907, EC 1.1.1.363). Catalysed by glucose-6-phosphate 1-dehydrogenase: Cpin_1481.
Step 2: D-Glucono-1,5-lactone 6-phosphate <=> 6-Phospho-D-gluconate. D-Glucono-1,5-lactone 6-phosphate + H2O <=> 6-Phospho-D-gluconate (R02035, EC 3.1.1.31). Catalysed by 6-phosphogluconolactonase: Cpin_1482; 6-phosphogluconolactonase: Cpin_0750, Cpin_5526.
Step 3: 6-Phospho-D-gluconate <=> D-Ribulose 5-phosphate. 6-Phospho-D-gluconate + NADP+ <=> D-Ribulose 5-phosphate + CO2 + NADPH + H+ (R01528, EC 1.1.1.44). Catalysed by 6-phosphogluconate dehydrogenase: Cpin_1480. Alternatively: 6-Phospho-D-gluconate + NAD+ <=> D-Ribulose 5-phosphate + CO2 + NADH + H+ (R10221, EC 1.1.1.343). Catalysed by 6-phosphogluconate dehydrogenase: Cpin_1480.
Step 4: D-Ribulose 5-phosphate <=> D-Xylulose 5-phosphate (R01529, EC 5.1.3.1). Catalysed by ribulose-phosphate 3-epimerase: Cpin_5433.
Step 5: From the product of step 3: D-Ribulose 5-phosphate <=> D-Ribose 5-phosphate. D-Ribose 5-phosphate <=> D-Ribulose 5-phosphate (R01056, EC 5.3.1.6). Catalysed by ribose 5-phosphate isomerase A: Cpin_0762, Cpin_4587; ribose 5-phosphate isomerase B: Cpin_1019.
Step 6: D-Ribose 5-phosphate + D-Xylulose 5-phosphate <=> Sedoheptulose 7-phosphate + D-Glyceraldehyde 3-phosphate. Sedoheptulose 7-phosphate + D-Glyceraldehyde 3-phosphate <=> D-Ribose 5-phosphate + D-Xylulose 5-phosphate (R01641, EC 2.2.1.1). Catalysed by transketolase: Cpin_0183, Cpin_0391.
Step 7: Sedoheptulose 7-phosphate + D-Glyceraldehyde 3-phosphate <=> D-Erythrose 4-phosphate + D-Fructose 6-phosphate (R08575, EC 2.2.1.2). Catalysed by transaldolase: Cpin_1679.
Step 8: D-Erythrose 4-phosphate + D-Xylulose 5-phosphate <=> D-Fructose 6-phosphate + D-Glyceraldehyde 3-phosphate. D-Fructose 6-phosphate + D-Glyceraldehyde 3-phosphate <=> D-Erythrose 4-phosphate + D-Xylulose 5-phosphate (R01067, EC 2.2.1.1). Catalysed by transketolase: Cpin_0183, Cpin_0391.
Step 9: D-Fructose 6-phosphate <=> alpha-D-Glucose 6-phosphate. alpha-D-Glucose 6-phosphate <=> D-Fructose 6-phosphate (R13199, EC 5.3.1.9). Catalysed by glucose-6-phosphate isomerase: Cpin_5494.
Step 10: alpha-D-Glucose 6-phosphate <=> beta-D-Glucose 6-phosphate (R02739, EC 5.3.1.9). Catalysed by glucose-6-phosphate isomerase: Cpin_5494.

Galacturonate degradation, bacteria, galacturonate => pyruvate + glyceraldehyde-3P (module M00631, complete in this genome):
Step 1: D-Galacturonate <=> D-Tagaturonate (R01983, EC 5.3.1.12). Catalysed by glucuronate isomerase: Cpin_5502, Cpin_6832.
Step 2: D-Tagaturonate <=> D-Altronate. D-Altronate + NAD+ <=> D-Tagaturonate + NADH + H+ (R02555, EC 1.1.1.58). Catalysed by tagaturonate reductase: Cpin_5504, Cpin_6833.
Step 3: D-Altronate <=> 2-Dehydro-3-deoxy-D-gluconate. D-Altronate <=> 2-Dehydro-3-deoxy-D-gluconate + H2O (R01540, EC 4.2.1.7). Catalysed by altronate hydrolase: Cpin_5503, Cpin_6828.
Step 4: 2-Dehydro-3-deoxy-D-gluconate <=> 2-Dehydro-3-deoxy-6-phospho-D-gluconate. ATP + 2-Dehydro-3-deoxy-D-gluconate <=> ADP + 2-Dehydro-3-deoxy-6-phospho-D-gluconate (R01541, EC 2.7.1.45). Catalysed by 2-dehydro-3-deoxygluconokinase: Cpin_6831.
Step 5: 2-Dehydro-3-deoxy-6-phospho-D-gluconate <=> Pyruvate + D-Glyceraldehyde 3-phosphate. 2-Dehydro-3-deoxy-6-phospho-D-gluconate <=> D-Glyceraldehyde 3-phosphate + Pyruvate (R05605, EC 4.1.2.14). Catalysed by 2-dehydro-3-deoxyphosphogluconate aldolase / (4S)-4-hydroxy-2-oxoglutarate aldolase: Cpin_6830.

Formaldehyde assimilation, ribulose monophosphate pathway (module M00345, complete in this genome):
Step 1: D-Ribulose 5-phosphate + Formaldehyde <=> D-arabino-Hex-3-ulose 6-phosphate (R05338, EC 4.1.2.43). Catalysed by 3-hexulose-6-phosphate synthase: Cpin_5671.
Step 2: D-arabino-Hex-3-ulose 6-phosphate <=> D-Fructose 6-phosphate (R05339, EC 5.3.1.27). Catalysed by 6-phospho-3-hexuloisomerase: Cpin_5672.
Step 3: D-Fructose 6-phosphate <=> D-Fructose 1,6-bisphosphate. ATP + D-Fructose 6-phosphate <=> ADP + D-Fructose 1,6-bisphosphate (R00756, EC 2.7.1.11). Catalysed by 6-phosphofructokinase 1: Cpin_2322.
Step 4: D-Fructose 1,6-bisphosphate <=> D-Glyceraldehyde 3-phosphate. D-Fructose 1,6-bisphosphate <=> Glycerone phosphate + D-Glyceraldehyde 3-phosphate (R01068, EC 4.1.2.13). Catalysed by fructose-bisphosphate aldolase, class II: Cpin_3665; fructose-bisphosphate aldolase, class I: Cpin_2203.

Assimilatory sulfate reduction, sulfate => H2S (module M00176, complete in this genome):
Step 1: Sulfate <=> Adenylyl sulfate. ATP + Sulfate <=> Diphosphate + Adenylyl sulfate (R00529, EC 2.7.7.4). Catalysed by sulfate adenylyltransferase subunit 1: Cpin_2024; sulfate adenylyltransferase subunit 2: Cpin_2025.
Step 2: Adenylyl sulfate <=> 3'-Phosphoadenylyl sulfate. ATP + Adenylyl sulfate <=> ADP + 3'-Phosphoadenylyl sulfate (R00509, EC 2.7.1.25). Catalysed by adenylylsulfate kinase: Cpin_4119, Cpin_5908.
Step 3: 3'-Phosphoadenylyl sulfate <=> Sulfite. Thioredoxin + 3'-Phosphoadenylyl sulfate <=> Thioredoxin disulfide + Sulfite + Adenosine 3',5'-bisphosphate (R02021, EC 1.8.4.8). Catalysed by phosphoadenosine phosphosulfate reductase: Cpin_2026.
Step 4: Sulfite <=> Hydrogen sulfide. Hydrogen sulfide + 6 Oxidized ferredoxin + 3 H2O <=> Sulfite + 6 Reduced ferredoxin + 6 H+ (R00859, EC 1.8.7.1). Catalysed by sulfite reductase (ferredoxin): Cpin_6617.

CAM (Crassulacean acid metabolism), dark (module M00168, complete in this genome):
Step 1: Phosphoenolpyruvate + CO2 <=> Oxaloacetate. Orthophosphate + Oxaloacetate <=> H2O + Phosphoenolpyruvate + CO2 (R00345, EC 4.1.1.31). Catalysed by phosphoenolpyruvate carboxylase: Cpin_1471.
Step 2: Oxaloacetate <=> (S)-Malate. (S)-Malate + NAD+ <=> Oxaloacetate + NADH + H+ (R00342, EC 1.1.1.37). Catalysed by malate dehydrogenase: Cpin_1656.

Reductive citrate cycle (Arnon-Buchanan cycle) (module M00173, partly present):
Step 1: Acetyl-CoA <=> Pyruvate. 2 Reduced ferredoxin + Acetyl-CoA + CO2 + 2 H+ <=> 2 Oxidized ferredoxin + Pyruvate + CoA (R01196, EC 1.2.7.11). Catalysed by 2-oxoglutarate/2-oxoacid ferredoxin oxidoreductase subunit alpha: Cpin_1154; 2-oxoglutarate/2-oxoacid ferredoxin oxidoreductase subunit beta: Cpin_1031.
Step 2: Pyruvate <=> Phosphoenolpyruvate. ATP + Pyruvate + H2O <=> AMP + Phosphoenolpyruvate + Orthophosphate (R00199, EC 2.7.9.2). Catalysed by pyruvate, water dikinase: Cpin_0173.
Step 3: Phosphoenolpyruvate <=> Oxaloacetate. Reaction R00345 (Cpin_1471), as in step 1 of module M00168.
Step 4: Oxaloacetate <=> (S)-Malate. Reaction R00342 (Cpin_1656), as in step 2 of module M00168.
Step 5: (S)-Malate <=> Fumarate. (S)-Malate <=> Fumarate + H2O (R01082, EC 4.2.1.2). Catalysed by fumarate hydratase, class II: Cpin_0238.
Step 6: Fumarate <=> Succinate. Quinone + Succinate <=> Hydroquinone + Fumarate (R02164, EC 1.3.5.1). Catalysed by succinate dehydrogenase flavoprotein subunit: Cpin_6535; succinate dehydrogenase iron-sulfur subunit: Cpin_6534; succinate dehydrogenase cytochrome b subunit: Cpin_6536.
Step 7: Succinate <=> Succinyl-CoA. ATP + Succinate + CoA <=> ADP + Orthophosphate + Succinyl-CoA (R00405, EC 6.2.1.5). Catalysed by succinyl-CoA synthetase alpha subunit: Cpin_1213; succinyl-CoA synthetase beta subunit: Cpin_6602.
Step 8: Succinyl-CoA <=> 2-Oxoglutarate. 2 Reduced ferredoxin + Succinyl-CoA + CO2 + 2 H+ <=> 2 Oxidized ferredoxin + 2-Oxoglutarate + CoA (R01197, EC 1.2.7.11, 1.2.7.3). Catalysed by 2-oxoglutarate/2-oxoacid ferredoxin oxidoreductase subunit alpha: Cpin_1154; 2-oxoglutarate/2-oxoacid ferredoxin oxidoreductase subunit beta: Cpin_1031.
Step 9: 2-Oxoglutarate <=> Isocitrate. Isocitrate + NADP+ <=> 2-Oxoglutarate + CO2 + NADPH + H+ (R00267, EC 1.1.1.42). Catalysed by isocitrate dehydrogenase: Cpin_6591, Cpin_6592.
Step 10: Isocitrate <=> cis-Aconitate. Isocitrate <=> cis-Aconitate + H2O (R01900, EC 4.2.1.3). Catalysed by aconitate hydratase: Cpin_2016; aconitate hydratase 2 / 2-methylisocitrate dehydratase: Cpin_2074.
Step 11: cis-Aconitate <=> Citrate. Citrate <=> cis-Aconitate + H2O (R01325, EC 4.2.1.3). Catalysed by aconitate hydratase: Cpin_2016; aconitate hydratase 2 / 2-methylisocitrate dehydratase: Cpin_2074.
Step 12: Citrate <=> (3S)-Citryl-CoA. Reaction R01322. No gene is listed for this step.
Step 13: (3S)-Citryl-CoA <=> Oxaloacetate + Acetyl-CoA. Reaction R00354. No gene is listed for this step.

Reductive pentose phosphate cycle (Calvin cycle) (module M00165, partly present):
Step 1: CO2 + D-Ribulose 1,5-bisphosphate <=> 3-Phospho-D-glycerate. Reaction R00024. No gene is listed for this step.
Step 2: 3-Phospho-D-glycerate <=> 3-Phospho-D-glyceroyl phosphate. ATP + 3-Phospho-D-glycerate <=> ADP + 3-Phospho-D-glyceroyl phosphate (R01512, EC 2.7.2.3). Catalysed by phosphoglycerate kinase: Cpin_1398.
Step 3: 3-Phospho-D-glyceroyl phosphate <=> D-Glyceraldehyde 3-phosphate. D-Glyceraldehyde 3-phosphate + Orthophosphate + NAD+ <=> 3-Phospho-D-glyceroyl phosphate + NADH + H+ (R01061, EC 1.2.1.12). Catalysed by glyceraldehyde 3-phosphate dehydrogenase (phosphorylating): Cpin_1397, Cpin_5513.
Step 4: D-Glyceraldehyde 3-phosphate <=> Glycerone phosphate (R01015, EC 5.3.1.1). Catalysed by triosephosphate isomerase (TIM): Cpin_6209.
Step 5: D-Glyceraldehyde 3-phosphate + Glycerone phosphate <=> D-Fructose 1,6-bisphosphate. Reaction R01068 (Cpin_3665, Cpin_2203), as in step 4 of module M00345.
Step 6: D-Fructose 1,6-bisphosphate <=> D-Fructose 6-phosphate. D-Fructose 1,6-bisphosphate + H2O <=> D-Fructose 6-phosphate + Orthophosphate (R00762, EC 3.1.3.11). Catalysed by fructose-1,6-bisphosphatase I: Cpin_3065.
Step 7: D-Fructose 6-phosphate + D-Glyceraldehyde 3-phosphate <=> D-Erythrose 4-phosphate + D-Xylulose 5-phosphate. Reaction R01067 (Cpin_0183, Cpin_0391), as in step 8 of module M00004.
Step 8: D-Erythrose 4-phosphate + Glycerone phosphate <=> Sedoheptulose 1,7-bisphosphate. Sedoheptulose 1,7-bisphosphate <=> Glycerone phosphate + D-Erythrose 4-phosphate (R01829, EC 4.1.2.13). Catalysed by fructose-bisphosphate aldolase, class II: Cpin_3665; fructose-bisphosphate aldolase, class I: Cpin_2203.
Step 9: From the product of step 7: D-Erythrose 4-phosphate + D-Fructose 6-phosphate <=> Sedoheptulose 7-phosphate + D-Glyceraldehyde 3-phosphate. Reaction R08575 (Cpin_1679), as in step 7 of module M00004.
Step 10: From the product of step 8: Sedoheptulose 1,7-bisphosphate <=> Sedoheptulose 7-phosphate. Reaction R01845. No gene is listed for this step.
Step 11: Sedoheptulose 7-phosphate + D-Glyceraldehyde 3-phosphate <=> D-Ribose 5-phosphate + D-Xylulose 5-phosphate. Reaction R01641 (Cpin_0183, Cpin_0391), as in step 6 of module M00004.
Step 12: D-Ribose 5-phosphate <=> D-Ribulose 5-phosphate. Reaction R01056 (Cpin_0762, Cpin_4587, Cpin_1019), as in step 5 of module M00004.
Step 13: From the product of step 11: D-Xylulose 5-phosphate <=> D-Ribulose 5-phosphate. Reaction R01529 (Cpin_5433), as in step 4 of module M00004.
Step 14: D-Ribulose 5-phosphate <=> D-Ribulose 1,5-bisphosphate. Reaction R01523. No gene is listed for this step.

Methylaspartate cycle (module M00740, partly present):
Step 1: Oxaloacetate + Acetyl-CoA <=> Citrate. Citrate + CoA <=> Acetyl-CoA + H2O + Oxaloacetate (R00351, EC 2.3.3.1). Catalysed by citrate synthase: Cpin_6916.
Step 2: Citrate <=> cis-Aconitate. Reaction R01325 (Cpin_2016, Cpin_2074), as in step 11 of module M00173.
Step 3: cis-Aconitate <=> Isocitrate. Reaction R01900 (Cpin_2016, Cpin_2074), as in step 10 of module M00173.
Step 4: Isocitrate <=> Oxalosuccinate. Isocitrate + NADP+ <=> Oxalosuccinate + NADPH + H+ (R01899, EC 1.1.1.42). Catalysed by isocitrate dehydrogenase: Cpin_6591, Cpin_6592.
Step 5: Oxalosuccinate <=> 2-Oxoglutarate. Oxalosuccinate <=> 2-Oxoglutarate + CO2 (R00268, EC 1.1.1.42). Catalysed by isocitrate dehydrogenase: Cpin_6591, Cpin_6592.
Step 6: 2-Oxoglutarate <=> L-Glutamate. L-Glutamate + NADP+ + H2O <=> 2-Oxoglutarate + Ammonia + NADPH + H+ (R00248, EC 1.4.1.13, 1.4.1.3). Catalysed by glutamate dehydrogenase (NAD(P)+): Cpin_1525; glutamate synthase (NADPH) large chain: Cpin_0730; glutamate synthase (NADPH) small chain: Cpin_0731.
Step 7: L-Glutamate <=> L-threo-3-Methylaspartate. L-threo-3-Methylaspartate <=> L-Glutamate (R00262, EC 5.4.99.1). Catalysed by methylaspartate mutase sigma subunit: Cpin_3405.
Step 8: L-threo-3-Methylaspartate <=> Mesaconate. Reaction R03696. No gene is listed for this step.
Step 9: Mesaconate <=> 2-Methylfumaryl-CoA. Reaction R10904. No gene is listed for this step.
Step 10: 2-Methylfumaryl-CoA <=> L-erythro-3-Methylmalyl-CoA. Reaction R05076. No gene is listed for this step.
Step 11: L-erythro-3-Methylmalyl-CoA <=> Glyoxylate. Reaction R00934. No gene is listed for this step.
Step 12: Glyoxylate + Acetyl-CoA <=> L-Malyl-CoA. Reaction R00473. No gene is listed for this step.
Step 13: L-Malyl-CoA <=> (S)-Malate. Reaction R10612. No gene is listed for this step.
Step 14: (S)-Malate <=> Oxaloacetate. Reaction R00342 (Cpin_1656), as in step 2 of module M00168.

Phenylacetate degradation, phenylaxetate => acetyl-CoA/succinyl-CoA (module M00878, partly present):
Step 1: Phenylacetic acid <=> Phenylacetyl-CoA. ATP + Phenylacetic acid + CoA <=> AMP + Diphosphate + Phenylacetyl-CoA (R02539, EC 6.2.1.30). Catalysed by phenylacetate-CoA ligase: Cpin_1877.
Step 2: Phenylacetyl-CoA <=> 2-(1,2-Epoxy-1,2-dihydrophenyl)acetyl-CoA. Phenylacetyl-CoA + Oxygen + NADPH + H+ <=> 2-(1,2-Epoxy-1,2-dihydrophenyl)acetyl-CoA + H2O + NADP+ (R09838, EC 1.14.13.149). Catalysed by ring-1,2-phenylacetyl-CoA epoxidase subunit PaaA: Cpin_0787; ring-1,2-phenylacetyl-CoA epoxidase subunit PaaB: Cpin_0788; ring-1,2-phenylacetyl-CoA epoxidase subunit PaaC: Cpin_0789; ring-1,2-phenylacetyl-CoA epoxidase subunit PaaD: Cpin_0790; ring-1,2-phenylacetyl-CoA epoxidase subunit PaaE: Cpin_0377.
Step 3: 2-(1,2-Epoxy-1,2-dihydrophenyl)acetyl-CoA <=> 2-Oxepin-2(3H)-ylideneacetyl-CoA (R09837, EC 5.3.3.18). Catalysed by 2-(1,2-epoxy-1,2-dihydrophenyl)acetyl-CoA isomerase: Cpin_0592.
Step 4: 2-Oxepin-2(3H)-ylideneacetyl-CoA <=> 3-Oxo-5,6-dehydrosuberyl-CoA semialdehyde. Reaction R09836. No gene is listed for this step.
Step 5: 3-Oxo-5,6-dehydrosuberyl-CoA semialdehyde <=> 3-Oxo-5,6-dehydrosuberyl-CoA. Reaction R09820. No gene is listed for this step.
Step 6: 3-Oxo-5,6-dehydrosuberyl-CoA <=> 5-Carboxy-2-pentenoyl-CoA. 3-Oxo-5,6-dehydrosuberyl-CoA + CoA <=> 5-Carboxy-2-pentenoyl-CoA + Acetyl-CoA (R09839, EC 2.3.1.223). Catalysed by 2-(1,2-epoxy-1,2-dihydrophenyl)acetyl-CoA isomerase: Cpin_0592.
Step 7: 5-Carboxy-2-pentenoyl-CoA <=> (3S)-3-Hydroxyadipyl-CoA. 5-Carboxy-2-pentenoyl-CoA + H2O <=> (3S)-3-Hydroxyadipyl-CoA (R06942, EC 4.2.1.17). Catalysed by enoyl-CoA hydratase: Cpin_6304.
Step 8: (3S)-3-Hydroxyadipyl-CoA <=> 3-Oxoadipyl-CoA. (3S)-3-Hydroxyadipyl-CoA + NAD+ <=> 3-Oxoadipyl-CoA + NADH + H+ (R06941, EC 1.1.1.157). Catalysed by 3-hydroxybutyryl-CoA dehydrogenase: Cpin_0691, Cpin_0943, Cpin_2224, Cpin_3411.
Step 9: 3-Oxoadipyl-CoA <=> Succinyl-CoA. Succinyl-CoA + Acetyl-CoA <=> CoA + 3-Oxoadipyl-CoA (R00829, EC 2.3.1.16). Catalysed by acetyl-CoA acyltransferase: Cpin_7110.

Formaldehyde assimilation, serine pathway (module M00346, partly present):
Step 1: Glycine <=> L-Serine. 5,10-Methylenetetrahydrofolate + Glycine + H2O <=> Tetrahydrofolate + L-Serine (R00945, EC 2.1.2.1). Catalysed by glycine hydroxymethyltransferase: Cpin_7293.
Step 2: L-Serine <=> Hydroxypyruvate. Reaction R00588. No gene is listed for this step.
Step 3: Hydroxypyruvate <=> D-Glycerate. D-Glycerate + NAD+ <=> Hydroxypyruvate + NADH + H+ (R01388, EC 1.1.1.26). Catalysed by glyoxylate reductase: Cpin_6779.
Step 4: D-Glycerate <=> 2-Phospho-D-glycerate. D-Glycerate + ATP <=> 2-Phospho-D-glycerate + ADP (R08572, EC 2.7.1.165). Catalysed by glycerate 2-kinase: Cpin_1502.
Step 5: 2-Phospho-D-glycerate <=> Phosphoenolpyruvate. 2-Phospho-D-glycerate <=> Phosphoenolpyruvate + H2O (R00658, EC 4.2.1.11). Catalysed by enolase 1/2/3: Cpin_1162.
Step 6: Phosphoenolpyruvate <=> Oxaloacetate. Reaction R00345 (Cpin_1471), as in step 1 of module M00168.
Step 7: Oxaloacetate <=> (S)-Malate. Reaction R00342 (Cpin_1656), as in step 2 of module M00168.
Step 8: (S)-Malate <=> L-Malyl-CoA. Reaction R01256. No gene is listed for this step.
Step 9: L-Malyl-CoA <=> Glyoxylate. Reaction R00473. No gene is listed for this step.
Step 10: Glyoxylate <=> Glycine. Reaction R00588. No gene is listed for this step.

Methylcitrate cycle (module M00982, partly present):
Step 1: Oxaloacetate + Propanoyl-CoA <=> 2-Methylcitrate. Reaction R00931. No gene is listed for this step.
Step 2: 2-Methylcitrate <=> 2-Methyl-trans-aconitate. Reaction R11263. No gene is listed for this step.
Step 3: 2-Methyl-trans-aconitate <=> (Z)-But-2-ene-1,2,3-tricarboxylate. Reaction R11264. No gene is listed for this step.
Step 4: (Z)-But-2-ene-1,2,3-tricarboxylate <=> (2S,3R)-3-Hydroxybutane-1,2,3-tricarboxylate. (2S,3R)-3-Hydroxybutane-1,2,3-tricarboxylate <=> (Z)-But-2-ene-1,2,3-tricarboxylate + H2O (R04425, EC 4.2.1.99). Catalysed by aconitate hydratase 2 / 2-methylisocitrate dehydratase: Cpin_2074; aconitate hydratase A / 2-methylisocitrate dehydratase: Cpin_2016.
Step 5: (2S,3R)-3-Hydroxybutane-1,2,3-tricarboxylate <=> Succinate. Reaction R00409. No gene is listed for this step.
Step 6: Succinate <=> Fumarate. Reaction R02164 (Cpin_6535, Cpin_6534, Cpin_6536), as in step 6 of module M00173.
Step 7: Fumarate <=> (S)-Malate. Reaction R01082 (Cpin_0238), as in step 5 of module M00173.
Step 8: (S)-Malate <=> Oxaloacetate. Reaction R00342 (Cpin_1656), as in step 2 of module M00168. Alternatively: (S)-Malate + Quinone <=> Oxaloacetate + Hydroquinone (R00361, EC 1.1.5.4). Catalysed by malate dehydrogenase (quinone): Cpin_2378.

Coenzyme M biosynthesis (module M00358, partly present):
Step 1: Phosphoenolpyruvate <=> (2R)-O-Phospho-3-sulfolactate. (2R)-O-Phospho-3-sulfolactate <=> Sulfite + Phosphoenolpyruvate (R07476, EC 4.4.1.19). Catalysed by phosphosulfolactate synthase: Cpin_1670, Cpin_5589.
Step 2: (2R)-O-Phospho-3-sulfolactate <=> (2R)-3-Sulfolactate. (2R)-O-Phospho-3-sulfolactate + H2O <=> (2R)-3-Sulfolactate + Orthophosphate (R05789, EC 3.1.3.71). Catalysed by 2-phosphosulfolactate phosphatase: Cpin_0597.
Step 3: (2R)-3-Sulfolactate <=> 3-Sulfopyruvate. (2R)-3-Sulfolactate + NAD+ <=> 3-Sulfopyruvate + NADH + H+ (R07136, EC 1.1.1.37). Catalysed by malate dehydrogenase: Cpin_1656.
Step 4: 3-Sulfopyruvate <=> Sulfoacetaldehyde. Reaction R05774. No gene is listed for this step.
Step 5: Sulfoacetaldehyde <=> Coenzyme M. Reaction R09153. No gene is listed for this step.

Assimilatory nitrate reduction, nitrate => ammonia (module M00531, partly present):
Step 1: Nitrate <=> Nitrite. Nitrite + H2O + 2 Oxidized ferredoxin <=> Nitrate + 2 Reduced ferredoxin (R00791, EC 1.7.7.2). Catalysed by ferredoxin-nitrate reductase: Cpin_2380.
Step 2: Nitrite <=> Ammonia. Ammonia + 3 NAD+ + 2 H2O <=> Nitrite + 3 NADH + 3 H+ (R00787, EC 1.7.1.15). Catalysed by nitrite reductase (NADH) large subunit: Cpin_2384; nitrite reductase (NADH) small subunit: Cpin_2383.

Sulfur oxidation, tetrathionate intermediate (S4I) pathway, thiosulfate => sulfur + sulfate + thiosulfate (module M00984, partly present):
Step 1: Thiosulfate <=> Tetrathionate. 2 Thiosulfate + Decylubiquinone <=> Tetrathionate + Decylubiquinol (R07177, EC 1.8.5.2). Catalysed by thiosulfate dehydrogenase (quinone) large subunit: Cpin_4093. Alternatively: 2 Thiosulfate + 2 Ferricytochrome c <=> Tetrathionate + 2 Ferrocytochrome c (R00029, EC 1.8.2.2). Catalysed by thiosulfate dehydrogenase: Cpin_2599.
Step 2: Tetrathionate <=> Sulfur + Thiosulfate + Sulfate. Reaction R13400. No gene is listed for this step.

Further reactions:
Acetyl-CoA <=> Malonyl-CoA. ATP + Acetyl-CoA + HCO3- <=> ADP + Orthophosphate + Malonyl-CoA (R00742, EC 6.4.1.2). Catalysed by acetyl-CoA carboxylase, biotin carboxylase subunit: Cpin_1521, Cpin_1660; acetyl-CoA carboxylase carboxyl transferase subunit alpha: Cpin_6634; acetyl-CoA carboxylase carboxyl transferase subunit beta: Cpin_3664; acetyl-CoA carboxylase biotin carboxyl carrier protein: Cpin_1659.
3-Hydroxypropionyl-CoA <=> Propenoyl-CoA. 3-Hydroxypropionyl-CoA <=> Propenoyl-CoA + H2O (R03045, EC 4.2.1.17). Catalysed by enoyl-CoA hydratase: Cpin_6304.
Propenoyl-CoA <=> Propanoyl-CoA. Propanoyl-CoA + NADP+ <=> Propenoyl-CoA + NADPH + H+ (R00919, EC 1.3.1.-). Catalysed by acrylyl-CoA reductase (NADPH): Cpin_5875.
Propanoyl-CoA <=> (S)-Methylmalonyl-CoA. ATP + Propanoyl-CoA + HCO3- <=> ADP + Orthophosphate + (S)-Methylmalonyl-CoA (R01859, EC 6.4.1.3). Catalysed by propionyl-CoA carboxylase beta subunit: Cpin_2348.
(S)-Methylmalonyl-CoA <=> (R)-Methylmalonyl-CoA. (R)-Methylmalonyl-CoA <=> (S)-Methylmalonyl-CoA (R02765, EC 5.1.99.1). Catalysed by methylmalonyl-CoA/ethylmalonyl-CoA epimerase: Cpin_0228.
(R)-Methylmalonyl-CoA <=> Succinyl-CoA (R00833, EC 5.4.99.2). Catalysed by methylmalonyl-CoA mutase, N-terminal domain: Cpin_6260; methylmalonyl-CoA mutase, C-terminal domain: Cpin_0241.
Crotonoyl-CoA <=> (S)-3-Hydroxybutanoyl-CoA. (S)-3-Hydroxybutanoyl-CoA <=> Crotonoyl-CoA + H2O (R03026, EC 4.2.1.17). Catalysed by enoyl-CoA hydratase: Cpin_6304.
(S)-3-Hydroxybutanoyl-CoA <=> Acetoacetyl-CoA. (S)-3-Hydroxybutanoyl-CoA + NAD+ <=> Acetoacetyl-CoA + NADH + H+ (R01975, EC 1.1.1.35). Catalysed by 3-hydroxyacyl-CoA dehydrogenase: Cpin_7062.
Acetoacetyl-CoA <=> Acetyl-CoA. 2 Acetyl-CoA <=> CoA + Acetoacetyl-CoA (R00238, EC 2.3.1.16, 2.3.1.9). Catalysed by acetyl-CoA C-acetyltransferase: Cpin_6443; acetyl-CoA acyltransferase: Cpin_7110.
2-Hydroxymuconate <=> gamma-Oxalocrotonate (R03966, EC 5.3.2.6). Catalysed by 4-oxalocrotonate tautomerase: Cpin_4577.
2-Hydroxy-5-methyl-cis,cis-muconate <=> 2-Oxo-5-methyl-cis-muconate (R05389, EC 5.3.2.6). Catalysed by 4-oxalocrotonate tautomerase: Cpin_4577.
(2S)-Ethylmalonyl-CoA <=> (2R)-Ethylmalonyl-CoA (R09979, EC 5.1.99.1). Catalysed by methylmalonyl-CoA/ethylmalonyl-CoA epimerase: Cpin_0228.
5-Oxopentanoate <=> Glutarate. 5-Oxopentanoate + NAD+ + H2O <=> Glutarate + NADH + H+ (R02401, EC 1.2.1.20). Catalysed by succinate-semialdehyde dehydrogenase / glutarate-semialdehyde dehydrogenase: Cpin_2318.
Glutaryl-CoA <=> Crotonoyl-CoA. Glutaryl-CoA + Electron-transferring flavoprotein <=> Crotonoyl-CoA + Reduced electron-transferring flavoprotein + CO2 (R02488, EC 1.3.8.6). Catalysed by glutaryl-CoA dehydrogenase: Cpin_2231, Cpin_3323.
L-2-Aminoadipate 6-semialdehyde <=> L-2-Aminoadipate (R13037). Catalysed by L-aminoadipate-semialdehyde dehydrogenase: Cpin_3681.
2-Hydroxy-6-ketononatrienedioate <=> 2-Hydroxy-2,4-pentadienoate. 2-Hydroxy-6-ketononatrienedioate + H2O <=> 2-Hydroxy-2,4-pentadienoate + Fumarate (R06789, EC 3.7.1.14). Catalysed by 2-hydroxy-6-oxonona-2,4-dienedioate hydrolase: Cpin_1047.
Coenzyme M 7-mercaptoheptanoylthreonine-phosphate heterodisulfide <=> Coenzyme B + Coenzyme M. Coenzyme M 7-mercaptoheptanoylthreonine-phosphate heterodisulfide + Dihydromethanophenazine <=> Coenzyme B + Coenzyme M + Methanophenazine (R04540, EC 1.8.98.1). Catalysed by heterodisulfide reductase subunit D: Cpin_5887.
Acetate <=> Acetyl phosphate. ATP + Acetate <=> ADP + Acetyl phosphate (R00315, EC 2.7.2.1). Catalysed by acetate kinase: Cpin_6386.
Acetate <=> Acetyl-CoA. ATP + Acetate + CoA <=> AMP + Diphosphate + Acetyl-CoA (R00235, EC 6.2.1.1). Catalysed by acetyl-CoA synthetase: Cpin_0917.
10-Formyltetrahydrofolate <=> 5,10-Methenyltetrahydrofolate. 5,10-Methenyltetrahydrofolate + H2O <=> 10-Formyltetrahydrofolate + H+ (R01655, EC 3.5.4.9). Catalysed by methylenetetrahydrofolate dehydrogenase (NADP+) / methenyltetrahydrofolate cyclohydrolase: Cpin_6931.
5,10-Methenyltetrahydrofolate <=> 5,10-Methylenetetrahydrofolate. 5,10-Methylenetetrahydrofolate + NADP+ <=> 5,10-Methenyltetrahydrofolate + NADPH (R01220, EC 1.5.1.5). Catalysed by methylenetetrahydrofolate dehydrogenase (NADP+) / methenyltetrahydrofolate cyclohydrolase: Cpin_6931.
5,10-Methylenetetrahydrofolate <=> 5-Methyltetrahydrofolate. 5-Methyltetrahydrofolate + NAD+ <=> 5,10-Methylenetetrahydrofolate + NADH + H+ (R07168, EC 1.5.1.54). Catalysed by methylenetetrahydrofolate reductase (NADH): Cpin_0867.
L-Aspartate <=> 4-Phospho-L-aspartate. ATP + L-Aspartate <=> ADP + 4-Phospho-L-aspartate (R00480, EC 2.7.2.4). Catalysed by aspartate kinase: Cpin_3064, Cpin_6874; bifunctional aspartokinase / homoserine dehydrogenase 1: Cpin_5429.
4-Phospho-L-aspartate <=> L-Aspartate 4-semialdehyde. L-Aspartate 4-semialdehyde + Orthophosphate + NADP+ <=> 4-Phospho-L-aspartate + NADPH + H+ (R02291, EC 1.2.1.11). Catalysed by aspartate-semialdehyde dehydrogenase: Cpin_0537.
L-Ribulose 5-phosphate <=> D-Xylulose 5-phosphate (R05850, EC 5.1.3.4). Catalysed by L-ribulose-5-phosphate 4-epimerase: Cpin_3995.
3-Oxopropanoate <=> Acetyl-CoA. 3-Oxopropanoate + CoA + NAD+ <=> Acetyl-CoA + CO2 + NADH + H+ (R00705, EC 1.2.1.18, 1.2.1.27). Catalysed by malonate-semialdehyde dehydrogenase (acetylating) / methylmalonate-semialdehyde dehydrogenase: Cpin_3442.
3-Oxopropanoate <=> Acetyl-CoA. 3-Oxopropanoate + CoA + NADP+ <=> Acetyl-CoA + CO2 + NADPH + H+ (R00706, EC 1.2.1.18). Catalysed by malonate-semialdehyde dehydrogenase (acetylating) / methylmalonate-semialdehyde dehydrogenase: Cpin_3442.
Oxaloacetate <=> Phosphoenolpyruvate. ATP + Oxaloacetate <=> ADP + Phosphoenolpyruvate + CO2 (R00341, EC 4.1.1.49). Catalysed by phosphoenolpyruvate carboxykinase (ATP): Cpin_6930.
(S)-Malate <=> Pyruvate + CO2. (S)-Malate + NADP+ <=> Pyruvate + CO2 + NADPH + H+ (R00216, EC 1.1.1.40). Catalysed by malate dehydrogenase (oxaloacetate-decarboxylating)(NADP+): Cpin_1209.
Thiosulfate <=> Sulfate. Thiosulfate + 5 H2O + 8 Ferricytochrome c <=> 2 Sulfate + 8 Ferrocytochrome c + 10 H+ (R10151). Catalysed by sulfane dehydrogenase subunit SoxC: Cpin_0340; S-disulfanyl-L-cysteine oxidoreductase SoxD: Cpin_0341.
Nitric oxide <=> Nitrous oxide. 2 Nitric oxide + 2 Ferrocytochrome c + 2 H+ <=> Nitrous oxide + 2 Ferricytochrome c + H2O (R00294, EC 1.7.2.5). Catalysed by nitric oxide reductase subunit B: Cpin_5786.
Acetaldehyde <=> Acetate. Acetaldehyde + NAD+ + H2O <=> Acetate + NADH + H+ (R00710, EC 1.2.1.3). Catalysed by aldehyde dehydrogenase (NAD+): Cpin_0449, Cpin_2087.
Acetaldehyde <=> Acetate. Acetaldehyde + NADP+ + H2O <=> Acetate + NADPH + H+ (R00711, EC 1.2.1.-). Catalysed by aldehyde dehydrogenase: Cpin_4152.
Glycolate <=> Glyoxylate. Glycolate + NAD+ <=> Glyoxylate + NADH + H+ (R00717, EC 1.1.1.26). Catalysed by glyoxylate reductase: Cpin_6779.
Succinate + 2-Hydroxy-2,4-pentadienoate <=> 2-Hydroxy-6-oxonona-2,4-diene-1,9-dioate. 2-Hydroxy-2,4-pentadienoate + Succinate <=> 2-Hydroxy-6-oxonona-2,4-diene-1,9-dioate + H2O (R02603, EC 3.7.1.14). Catalysed by 2-hydroxy-6-oxonona-2,4-dienedioate hydrolase: Cpin_1047.
Fumarate + Acetoacetate <=> 4-Fumarylacetoacetate. Acetoacetate + Fumarate <=> 4-Fumarylacetoacetate + H2O (R01364, EC 3.7.1.2). Catalysed by fumarylacetoacetate (FAA) hydrolase: Cpin_0499.
